De Novo Triacylglycerol Biosynthesis TG(10:0/13:0/17:0) (SMP0158616)

Organism: Bos taurus
Category: Metabolite Pathway / Metabolic
Propagated by homology from SMP0026773

Summary:
A triglyceride (TG, triacylglycerol, TAG, or triacylglyceride) is an ester derived from glycerol and three fatty acids. Triglycerides are the main constituents of body fat in humans and other animals, as well as vegetable fat. They are also present in the blood to enable the bidirectional transference of adipose fat and blood glucose from the liver, and are a major component of human skin oils. (Wikipedia) De novo biosynthesis of triglycerides is also known as the phosphatidic acid pathway, and it is mainly associated with the liver and adipose tissue. All membrane-localized enzymes are coloured dark green in the image. First, dihydroxyacetone phosphate (or glycerone phosphate) from glycolysis is used by the cytosolic enzyme glycerol-3-phosphate dehydrogenase [NAD(+)] to synthesize sn-glycerol 3-phosphate. Second, the mitochondrial outer membrane enzyme glycerol-3-phosphate acyltransferase esterifies an acyl-group to the sn-1 position of sn-glycerol 3-phosphate to form 1-acyl-sn-glycerol 3-phosphate (lysophosphatidic acid or LPA). The next three steps are localized to the endoplasmic reticulum membrane. The enzyme 1-acyl-sn-glycerol-3-phosphate acyltransferase converts LPA into phosphatidic acid (1,2-diacyl-sn-glycerol 3-phosphate) by esterifying an acyl-group to the sn-2 position of the glycerol backbone. Next, magnesium-dependent phosphatidate phosphatase catalyzes the conversion of phosphatidic acid into diacylglycerol. Last, the enzyme diacylglycerol O-acyltransferase synthesizes triacylglycerol from diacylglycerol and a fatty acyl-CoA.

Proteins:
Glycerol-3-phosphate dehydrogenase [NAD(+)], cytoplasmic (GPD1, Q5EA88)

Metabolites:
Coenzyme A; Decanoyl-CoA; DG(10:0/13:0/0:0); Dihydroxyacetone phosphate; Glycerol 3-phosphate; Heptadecanoyl-CoA; Hydrogen Ion; LysoPA(10:0/0:0); NAD; NADH; PA(10:0/13:0); Phosphate; TG(10:0/13:0/17:0); Tridecanoyl-CoA; Water

Reactions among these elements:
1. Dihydroxyacetone phosphate + NADH => Glycerol 3-phosphate + NAD; enzyme: Glycerol-3-phosphate dehydrogenase [NAD(+)], cytoplasmic (GPD1)
2. Decanoyl-CoA + Glycerol 3-phosphate => Coenzyme A + LysoPA(10:0/0:0); enzyme: Glycerol-3-phosphate acyltransferase (GNPAT), glycerol-3-phosphate acyltransferase
3. LysoPA(10:0/0:0) + Tridecanoyl-CoA => Coenzyme A + PA(10:0/13:0); enzyme: 1-Acyl-sn-glycerol-3-phosphate acyltransferase (AGPAT1)
4. PA(10:0/13:0) + Water => DG(10:0/13:0/0:0) + Phosphate; enzyme: Phosphatidate phosphatase
5. DG(10:0/13:0/0:0) + Heptadecanoyl-CoA => TG(10:0/13:0/17:0) + Coenzyme A; enzyme: Diacylglycerol O-acyltransferase

References:
PMID 16305752, PMID 16276094, PMID 11860120, PMID 19393038, PMID 11827942, PMID 12077321